A KEGG organism pathway
Organism: Rhodoferax sp. AJA081-3 (Prokaryotes > Bacteria > Betaproteobacteria > Rhodoferax)
Derived from the reference map by orthology, which does not show that the pathway is active here.

Reactions
* L-Aspartate => 4-Phospho-L-aspartate. ATP + L-Aspartate <=> ADP + 4-Phospho-L-aspartate (R00480, EC 2.7.2.4). Catalysed by aspartate kinase: HZ993_05395.
* Sulfate => Adenylyl sulfate. ATP + Sulfate <=> Diphosphate + Adenylyl sulfate (R00529, EC 2.7.7.4). Catalysed by sulfate adenylyltransferase subunit 1: HZ993_02650; sulfate adenylyltransferase subunit 2: cysD (HZ993_02645).
* Pyruvate + L-Aspartate 4-semialdehyde => (2S,4S)-4-Hydroxy-2,3,4,5-tetrahydrodipicolinate. L-Aspartate 4-semialdehyde + Pyruvate <=> (2S,4S)-4-Hydroxy-2,3,4,5-tetrahydrodipicolinate + H2O (R10147, EC 4.3.3.7). Catalysed by 4-hydroxy-tetrahydrodipicolinate synthase: dapA (HZ993_03025), HZ993_07040.
* (2S,4S)-4-Hydroxy-2,3,4,5-tetrahydrodipicolinate => 2,3,4,5-Tetrahydrodipicolinate. 2,3,4,5-Tetrahydrodipicolinate + NAD+ + H2O <=> (2S,4S)-4-Hydroxy-2,3,4,5-tetrahydrodipicolinate + NADH + H+ (R04198, EC 1.17.1.8). Catalysed by 4-hydroxy-tetrahydrodipicolinate reductase: dapB (HZ993_16595).
* (2S,4S)-4-Hydroxy-2,3,4,5-tetrahydrodipicolinate => 2,3,4,5-Tetrahydrodipicolinate. 2,3,4,5-Tetrahydrodipicolinate + NADP+ + H2O <=> (2S,4S)-4-Hydroxy-2,3,4,5-tetrahydrodipicolinate + NADPH + H+ (R04199, EC 1.17.1.8). Catalysed by 4-hydroxy-tetrahydrodipicolinate reductase: dapB.

Other genes on the map
* asd (HZ993_08040): aspartate-semialdehyde dehydrogenase [K00133; EC 1.2.1.11]

Name of this pathway: Monobactam biosynthesis - Rhodoferax sp. AJA081-3
KEGG pathway rhoa00261
Class: Metabolism > Biosynthesis of other secondary metabolites
